Pathway: Biosynthesis of cofactors - Sebaldella termitidis
KEGG pathway str01240
Organism: Sebaldella termitidis (Prokaryotes > Bacteria > Fusobacteriota > Sebaldella)
Projected from a reference pathway through KEGG orthologs, so not all of it need apply to this organism.
Class: Pathway map

[Riboflavin biosynthesis, plants and bacteria, GTP => riboflavin/FMN/FAD (module M00125, complete in this genome)]
1. GTP => 2,5-Diamino-6-(5-phospho-D-ribosylamino)pyrimidin-4(3H)-one. GTP + 4 H2O <=> Formate + 2,5-Diamino-6-(5-phospho-D-ribosylamino)pyrimidin-4(3H)-one + 2 Orthophosphate (R00425, EC 3.5.4.25). Catalysed by 3,4-dihydroxy 2-butanone 4-phosphate synthase / GTP cyclohydrolase II: Sterm_2778.
2. 2,5-Diamino-6-(5-phospho-D-ribosylamino)pyrimidin-4(3H)-one => 5-Amino-6-(5'-phosphoribosylamino)uracil. 2,5-Diamino-6-(5-phospho-D-ribosylamino)pyrimidin-4(3H)-one + H2O <=> 5-Amino-6-(5'-phosphoribosylamino)uracil + Ammonia (R03459, EC 3.5.4.26). Catalysed by diaminohydroxyphosphoribosylaminopyrimidine deaminase / 5-amino-6-(5-phosphoribosylamino)uracil reductase: Sterm_2780.
3. 5-Amino-6-(5'-phosphoribosylamino)uracil => 5-Amino-6-(5'-phospho-D-ribitylamino)uracil. 5-Amino-6-(5'-phospho-D-ribitylamino)uracil + NADP+ <=> 5-Amino-6-(5'-phosphoribosylamino)uracil + NADPH + H+ (R03458, EC 1.1.1.193). Catalysed by diaminohydroxyphosphoribosylaminopyrimidine deaminase / 5-amino-6-(5-phosphoribosylamino)uracil reductase: Sterm_2780.
4. 5-Amino-6-(5'-phospho-D-ribitylamino)uracil => 5-Amino-6-(1-D-ribitylamino)uracil. 5-Amino-6-(5'-phospho-D-ribitylamino)uracil + H2O <=> 5-Amino-6-(1-D-ribitylamino)uracil + Orthophosphate (R07280, EC 3.1.3.104). Catalysed by FMN hydrolase / 5-amino-6-(5-phospho-D-ribitylamino)uracil phosphatase: Sterm_0393.
5. New starting compound: D-Ribulose 5-phosphate => L-3,4-Dihydroxybutan-2-one 4-phosphate. D-Ribulose 5-phosphate <=> L-3,4-Dihydroxybutan-2-one 4-phosphate + Formate (R07281, EC 4.1.99.12). Catalysed by 3,4-dihydroxy 2-butanone 4-phosphate synthase / GTP cyclohydrolase II: Sterm_2778.
6. 5-Amino-6-(1-D-ribitylamino)uracil + L-3,4-Dihydroxybutan-2-one 4-phosphate => 6,7-Dimethyl-8-(D-ribityl)lumazine. 5-Amino-6-(1-D-ribitylamino)uracil + L-3,4-Dihydroxybutan-2-one 4-phosphate <=> 6,7-Dimethyl-8-(D-ribityl)lumazine + 2 H2O + Orthophosphate (R04457, EC 2.5.1.78). Catalysed by 6,7-dimethyl-8-ribityllumazine synthase: Sterm_2781.
7. 6,7-Dimethyl-8-(D-ribityl)lumazine => Riboflavin. 2 6,7-Dimethyl-8-(D-ribityl)lumazine <=> Riboflavin + 5-Amino-6-(1-D-ribitylamino)uracil (R00066, EC 2.5.1.9). Catalysed by riboflavin synthase: Sterm_2779.
8. Riboflavin => FMN. ATP + Riboflavin <=> ADP + FMN (R00549, EC 2.7.1.26). Catalysed by riboflavin kinase / FMN adenylyltransferase: Sterm_2189.
9. FMN => FAD. ATP + FMN <=> Diphosphate + FAD (R00161, EC 2.7.7.2). Catalysed by riboflavin kinase / FMN adenylyltransferase: Sterm_2189.

[De novo pyrimidine biosynthesis, glutamine (+ PRPP) => UMP (module M00051, complete in this genome)]
1. L-Glutamine => Carbamoyl phosphate. 2 ATP + L-Glutamine + HCO3- + H2O <=> 2 ADP + Orthophosphate + L-Glutamate + Carbamoyl phosphate (R00575, EC 6.3.5.5). Catalysed by carbamoyl-phosphate synthase large subunit: Sterm_2669; carbamoyl-phosphate synthase small subunit: Sterm_2670.
2. Carbamoyl phosphate => N-Carbamoyl-L-aspartate. Carbamoyl phosphate + L-Aspartate <=> Orthophosphate + N-Carbamoyl-L-aspartate (R01397, EC 2.1.3.2). Catalysed by aspartate carbamoyltransferase catalytic subunit: Sterm_2668; aspartate carbamoyltransferase regulatory subunit: Sterm_2667.
3. N-Carbamoyl-L-aspartate => (S)-Dihydroorotate. (S)-Dihydroorotate + H2O <=> N-Carbamoyl-L-aspartate (R01993, EC 3.5.2.3). Catalysed by dihydroorotase: Sterm_0675, Sterm_2663.
4. (S)-Dihydroorotate => Orotate. (S)-Dihydroorotate + NAD+ <=> Orotate + H+ + NADH (R01869, EC 1.3.1.14). Catalysed by dihydroorotate dehydrogenase electron transfer subunit: Sterm_2666; dihydroorotate dehydrogenase (NAD+) catalytic subunit: Sterm_2665.
5. Orotate + 5-Phospho-alpha-D-ribose 1-diphosphate => Orotidine 5'-phosphate. Orotidine 5'-phosphate + Diphosphate <=> Orotate + 5-Phospho-alpha-D-ribose 1-diphosphate (R01870, EC 2.4.2.10). Catalysed by orotate phosphoribosyltransferase: Sterm_2662.
6. Orotidine 5'-phosphate => UMP. Orotidine 5'-phosphate <=> UMP + CO2 (R00965, EC 4.1.1.23). Catalysed by orotidine-5'-phosphate decarboxylase: Sterm_2664.

[Pyrimidine ribonucleotide biosynthesis, UMP => UDP/UTP,CDP/CTP (module M00052, complete in this genome)]
1. UMP <=> UDP. ATP + UMP <=> ADP + UDP (R00158, EC 2.7.4.22). Catalysed by uridylate kinase: Sterm_0078.
2. UDP <=> UTP. ATP + UDP <=> ADP + UTP (R00156, EC 2.7.4.6). Catalysed by nucleoside-diphosphate kinase: Sterm_1181.
3. UTP => CTP. ATP + UTP + Ammonia <=> ADP + Orthophosphate + CTP (R00571, EC 6.3.4.2). Catalysed by CTP synthase: Sterm_2035. Alternatively: ATP + UTP + L-Glutamine + H2O <=> ADP + Orthophosphate + CTP + L-Glutamate (R00573, EC 6.3.4.2). Catalysed by CTP synthase: Sterm_2035.
4. CTP <=> CDP. ATP + CDP <=> ADP + CTP (R00570, EC 2.7.4.6). Catalysed by nucleoside-diphosphate kinase: Sterm_1181.

[Coenzyme A biosynthesis, pantothenate => CoA (module M00120, complete in this genome)]
1. Pantothenate => D-4'-Phosphopantothenate. ATP + Pantothenate <=> ADP + D-4'-Phosphopantothenate (R03018, EC 2.7.1.33). Catalysed by type III pantothenate kinase: Sterm_1093, Sterm_2715.
2. D-4'-Phosphopantothenate => (R)-4'-Phosphopantothenoyl-L-cysteine. CTP + D-4'-Phosphopantothenate + L-Cysteine <=> CMP + Diphosphate + (R)-4'-Phosphopantothenoyl-L-cysteine (R04231, EC 6.3.2.5). Catalysed by phosphopantothenoylcysteine decarboxylase / phosphopantothenate---cysteine ligase: Sterm_2539.
3. (R)-4'-Phosphopantothenoyl-L-cysteine => Pantetheine 4'-phosphate. (R)-4'-Phosphopantothenoyl-L-cysteine <=> Pantetheine 4'-phosphate + CO2 (R03269, EC 4.1.1.36). Catalysed by phosphopantothenoylcysteine decarboxylase / phosphopantothenate---cysteine ligase: Sterm_2539.
4. Pantetheine 4'-phosphate => Dephospho-CoA. ATP + Pantetheine 4'-phosphate <=> Diphosphate + Dephospho-CoA (R03035, EC 2.7.7.3). Catalysed by pantetheine-phosphate adenylyltransferase: Sterm_2459.
5. Dephospho-CoA => CoA. ATP + Dephospho-CoA <=> ADP + CoA (R00130, EC 2.7.1.24). Catalysed by dephospho-CoA kinase: Sterm_0212.

[Adenine ribonucleotide biosynthesis, IMP => ADP,ATP (module M00049, complete in this genome)]
1. IMP => N6-(1,2-Dicarboxyethyl)-AMP. GTP + IMP + L-Aspartate <=> GDP + Orthophosphate + N6-(1,2-Dicarboxyethyl)-AMP (R01135, EC 6.3.4.4). Catalysed by adenylosuccinate synthase: Sterm_2149.
2. N6-(1,2-Dicarboxyethyl)-AMP => AMP. N6-(1,2-Dicarboxyethyl)-AMP <=> Fumarate + AMP (R01083, EC 4.3.2.2). Catalysed by adenylosuccinate lyase: Sterm_2150.
3. AMP => ADP. ATP + AMP <=> 2 ADP (R00127, EC 2.7.4.3). Catalysed by adenylate kinase: Sterm_3974.
4. ADP => ATP. ATP + NDP <=> ADP + Nucleoside triphosphate (R00331, EC 2.7.4.6). Catalysed by nucleoside-diphosphate kinase: Sterm_1181.

[C1-unit interconversion, prokaryotes (module M00140, complete in this genome)]
1. Tetrahydrofolate => 5,10-Methylenetetrahydrofolate. 5,10-Methylenetetrahydrofolate + Glycine + H2O <=> Tetrahydrofolate + L-Serine (R00945, EC 2.1.2.1). Catalysed by glycine hydroxymethyltransferase: Sterm_2327.
2. 5,10-Methylenetetrahydrofolate <=> 5,10-Methenyltetrahydrofolate. 5,10-Methylenetetrahydrofolate + NADP+ <=> 5,10-Methenyltetrahydrofolate + NADPH (R01220, EC 1.5.1.5). Catalysed by methylenetetrahydrofolate dehydrogenase (NADP+) / methenyltetrahydrofolate cyclohydrolase: Sterm_1178.
3. 5,10-Methenyltetrahydrofolate <=> 10-Formyltetrahydrofolate. 5,10-Methenyltetrahydrofolate + H2O <=> 10-Formyltetrahydrofolate + H+ (R01655, EC 3.5.4.9). Catalysed by methylenetetrahydrofolate dehydrogenase (NADP+) / methenyltetrahydrofolate cyclohydrolase: Sterm_1178.
4. 10-Formyltetrahydrofolate => Tetrahydrofolate. Tetrahydrofolate + Formate + ATP <=> ADP + Orthophosphate + 10-Formyltetrahydrofolate (R00943, EC 6.3.4.3). Catalysed by formate--tetrahydrofolate ligase: Sterm_2105.

[Cobalamin biosynthesis, anaerobic, uroporphyrinogen III => sirohydrochlorin => cobyrinate a,c-diamide (module M00924, partly present)]
1. Uroporphyrinogen III => Precorrin 2. 2 S-Adenosyl-L-methionine + Uroporphyrinogen III <=> 2 S-Adenosyl-L-homocysteine + Precorrin 2 (R03194, EC 2.1.1.107). Catalysed by uroporphyrinogen III methyltransferase / synthase: Sterm_1023.
2. Precorrin 2 => Sirohydrochlorin. Precorrin 2 + NAD+ <=> Sirohydrochlorin + NADH + H+ (R03947, EC 1.3.1.76). Catalysed by precorrin-2 dehydrogenase: Sterm_2300.
3. Sirohydrochlorin => Cobalt-sirohydrochlorin. Reaction R05807. No gene is listed for this step.
4. Cobalt-sirohydrochlorin => Cobalt-factor III. Cobalt-sirohydrochlorin + S-Adenosyl-L-methionine <=> Cobalt-factor III + S-Adenosyl-L-homocysteine (R05808, EC 2.1.1.151). Catalysed by precorrin-2/cobalt-factor-2 C20-methyltransferase: Sterm_1012.
5. Cobalt-factor III => Cobalt-precorrin 4. S-Adenosyl-L-methionine + Cobalt-factor III + Reduced acceptor <=> S-Adenosyl-L-homocysteine + Cobalt-precorrin 4 + Acceptor (R11580, EC 2.1.1.272). Catalysed by precorrin-3B C17-methyltransferase / cobalt-factor III methyltransferase: Sterm_1015.
6. Cobalt-precorrin 4 => Cobalt-precorrin 5A. Cobalt-precorrin 4 + S-Adenosyl-L-methionine <=> Cobalt-precorrin 5A + S-Adenosyl-L-homocysteine (R05810, EC 2.1.1.271). Catalysed by precorrin-4/cobalt-precorrin-4 C11-methyltransferase: Sterm_1013.
7. Cobalt-precorrin 5A => Cobalt-precorrin 5B. Cobalt-precorrin 5A + H2O <=> Cobalt-precorrin 5B + Acetaldehyde (R07772, EC 3.7.1.12). Catalysed by cobalt-precorrin 5A hydrolase: Sterm_1014.
8. Cobalt-precorrin 5B => Cobalt-precorrin 6. Cobalt-precorrin 5B + S-Adenosyl-L-methionine <=> Cobalt-precorrin 6 + S-Adenosyl-L-homocysteine (R07773, EC 2.1.1.195). Catalysed by cobalt-precorrin-5B (C1)-methyltransferase: Sterm_1009.
9. Cobalt-precorrin 6 => Cobalt-dihydro-precorrin 6. Cobalt-precorrin 6 + NADH + H+ <=> Cobalt-dihydro-precorrin 6 + NAD+ (R05812, EC 1.3.1.106). Catalysed by precorrin-6A/cobalt-precorrin-6A reductase: Sterm_1028.
10. Cobalt-dihydro-precorrin 6 => Cobalt-precorrin 7. Cobalt-dihydro-precorrin 6 + S-Adenosyl-L-methionine <=> Cobalt-precorrin 7 + S-Adenosyl-L-homocysteine + CO2 (R07774, EC 2.1.1.196). Catalysed by cobalt-precorrin-6B (C15)-methyltransferase: Sterm_1011.
11. Cobalt-precorrin 7 => Cobalt-precorrin 8. Cobalt-precorrin 7 + S-Adenosyl-L-methionine <=> Cobalt-precorrin 8 + S-Adenosyl-L-homocysteine (R07775, EC 2.1.1.289). Catalysed by cobalt-precorrin-7 (C5)-methyltransferase: Sterm_1010.
12. Cobalt-precorrin 8 <=> Cobyrinate (R05814, EC 5.4.99.60). Catalysed by precorrin-8X/cobalt-precorrin-8 methylmutase: Sterm_1008.
13. Cobyrinate => Cob(II)yrinate a,c diamide. Cobyrinate + 2 L-Glutamine + 2 ATP + 2 H2O <=> Cob(II)yrinate a,c diamide + 2 L-Glutamate + 2 ADP + 2 Orthophosphate (R05815, EC 6.3.5.11). Catalysed by cobyrinic acid a,c-diamide synthase: Sterm_1007.

[Cobalamin biosynthesis, cobyrinate a,c-diamide => cobalamin (module M00122, partly present)]
1. Cob(II)yrinate a,c diamide => Adenosyl cobyrinate a,c diamide. Reaction R12184. No gene is listed for this step.
2. Adenosyl cobyrinate a,c diamide => Adenosyl cobyrinate hexaamide. Adenosyl cobyrinate a,c diamide + 4 L-Glutamine + 4 ATP + 4 H2O <=> Adenosyl cobyrinate hexaamide + 4 L-Glutamate + 4 Orthophosphate + 4 ADP (R05225, EC 6.3.5.10). Catalysed by adenosylcobyric acid synthase: Sterm_1018.
3. Adenosyl cobyrinate hexaamide => Adenosyl cobinamide. ATP + Adenosyl cobyrinate hexaamide + (R)-1-Aminopropan-2-ol <=> ADP + Orthophosphate + Adenosyl cobinamide (R07302, EC 6.3.1.10). Catalysed by adenosylcobinamide-phosphate synthase: Sterm_1019.
4. Adenosyl cobinamide => Adenosyl cobinamide phosphate. Adenosyl cobinamide + ATP <=> Adenosyl cobinamide phosphate + ADP (R05221, EC 2.7.1.156). Catalysed by adenosylcobinamide kinase / adenosylcobinamide-phosphate guanylyltransferase: Sterm_1016. Alternatively: Adenosyl cobinamide + GTP <=> Adenosyl cobinamide phosphate + GDP (R06558, EC 2.7.1.156). Catalysed by adenosylcobinamide kinase / adenosylcobinamide-phosphate guanylyltransferase: Sterm_1016.
  Alternative to steps 3-4: Adenosyl cobyrinate hexaamide => Adenosyl cobinamide phosphate. Adenosyl cobyrinate hexaamide + D-1-Aminopropan-2-ol O-phosphate + ATP <=> Adenosyl cobinamide phosphate + ADP + Orthophosphate (R06529, EC 6.3.1.10). Catalysed by adenosylcobinamide-phosphate synthase: Sterm_1019.
5. Adenosyl cobinamide phosphate => Adenosine-GDP-cobinamide. Adenosyl cobinamide phosphate + GTP <=> Adenosine-GDP-cobinamide + Diphosphate (R05222, EC 2.7.7.62). Catalysed by adenosylcobinamide kinase / adenosylcobinamide-phosphate guanylyltransferase: Sterm_1016.
6. New starting compound: Dimethylbenzimidazole => N1-(5-Phospho-alpha-D-ribosyl)-5,6-dimethylbenzimidazole. Nicotinate D-ribonucleotide + Dimethylbenzimidazole <=> Nicotinate + N1-(5-Phospho-alpha-D-ribosyl)-5,6-dimethylbenzimidazole + H+ (R04148, EC 2.4.2.21). Catalysed by nicotinate-nucleotide--dimethylbenzimidazole phosphoribosyltransferase: Sterm_1025.
7. N1-(5-Phospho-alpha-D-ribosyl)-5,6-dimethylbenzimidazole => alpha-Ribazole. N1-(5-Phospho-alpha-D-ribosyl)-5,6-dimethylbenzimidazole + H2O <=> alpha-Ribazole + Orthophosphate (R04594, EC 3.1.3.73). Catalysed by alpha-ribazole phosphatase: Sterm_0998.
8. Adenosine-GDP-cobinamide + alpha-Ribazole => Cobamide coenzyme. Cobamide coenzyme + GMP <=> Adenosine-GDP-cobinamide + alpha-Ribazole (R05223, EC 2.7.8.26). Catalysed by adenosylcobinamide-GDP ribazoletransferase: Sterm_0999.

[Tetrahydrofolate biosynthesis, GTP => THF (module M00126, partly present)]
1. GTP => Formamidopyrimidine nucleoside triphosphate. GTP + H2O <=> Formamidopyrimidine nucleoside triphosphate (R00428, EC 3.5.4.16). Catalysed by GTP cyclohydrolase IA: Sterm_1879.
2. Formamidopyrimidine nucleoside triphosphate => 2,5-Diaminopyrimidine nucleoside triphosphate. Formamidopyrimidine nucleoside triphosphate + H2O <=> 2,5-Diaminopyrimidine nucleoside triphosphate + Formate (R05046, EC 3.5.4.16). Catalysed by GTP cyclohydrolase IA: Sterm_1879.
3. 2,5-Diaminopyrimidine nucleoside triphosphate <=> 2,5-Diamino-6-(5'-triphosphoryl-3',4'-trihydroxy-2'-oxopentyl)-amino-4-oxopyrimidine (R05048, EC 3.5.4.16). Catalysed by GTP cyclohydrolase IA: Sterm_1879.
4. 2,5-Diamino-6-(5'-triphosphoryl-3',4'-trihydroxy-2'-oxopentyl)-amino-4-oxopyrimidine => 7,8-Dihydroneopterin 3'-triphosphate. 7,8-Dihydroneopterin 3'-triphosphate + H2O <=> 2,5-Diamino-6-(5'-triphosphoryl-3',4'-trihydroxy-2'-oxopentyl)-amino-4-oxopyrimidine (R04639, EC 3.5.4.16). Catalysed by GTP cyclohydrolase IA: Sterm_1879.
5. 7,8-Dihydroneopterin 3'-triphosphate => Dihydroneopterin phosphate. Reaction R04638. No gene is listed for this step.
6. Dihydroneopterin phosphate => 7,8-Dihydroneopterin. Reaction R04621. No gene is listed for this step.
  Alternative to steps 5-6: 7,8-Dihydroneopterin 3'-triphosphate => 7,8-Dihydroneopterin. 7,8-Dihydroneopterin 3'-triphosphate + 3 H2O <=> 7,8-Dihydroneopterin + 3 Orthophosphate (R04620, EC 3.1.3.1). Catalysed by alkaline phosphatase: Sterm_3829.
7. 7,8-Dihydroneopterin => 6-(Hydroxymethyl)-7,8-dihydropterin. 7,8-Dihydroneopterin <=> Glycolaldehyde + 6-(Hydroxymethyl)-7,8-dihydropterin (R03504, EC 4.1.2.25). Catalysed by dihydroneopterin aldolase / 2-amino-4-hydroxy-6-hydroxymethyldihydropteridine diphosphokinase: Sterm_1880.
8. 6-(Hydroxymethyl)-7,8-dihydropterin => 6-Hydroxymethyl-7,8-dihydropterin diphosphate. ATP + 6-(Hydroxymethyl)-7,8-dihydropterin <=> AMP + 6-Hydroxymethyl-7,8-dihydropterin diphosphate (R03503, EC 2.7.6.3). Catalysed by dihydroneopterin aldolase / 2-amino-4-hydroxy-6-hydroxymethyldihydropteridine diphosphokinase: Sterm_1880.
9. From the product of step 7: 6-(Hydroxymethyl)-7,8-dihydropterin => Dihydropteroate. 6-(Hydroxymethyl)-7,8-dihydropterin + 4-Aminobenzoate <=> Dihydropteroate + H2O (R03066, EC 2.5.1.15). Catalysed by dihydropteroate synthase: Sterm_1882.
10. From the product of step 8: 6-Hydroxymethyl-7,8-dihydropterin diphosphate => Dihydropteroate. 6-Hydroxymethyl-7,8-dihydropterin diphosphate + 4-Aminobenzoate <=> Diphosphate + Dihydropteroate (R03067, EC 2.5.1.15). Catalysed by dihydropteroate synthase: Sterm_1882.
11. Dihydropteroate => Dihydrofolate. ATP + Dihydropteroate + L-Glutamate <=> ADP + Orthophosphate + Dihydrofolate (R02237, EC 6.3.2.12, 6.3.2.17). Catalysed by dihydrofolate synthase / folylpolyglutamate synthase: Sterm_1883, Sterm_2622.
12. Dihydrofolate <=> Tetrahydrofolate. Tetrahydrofolate + NAD+ <=> Dihydrofolate + NADH + H+ (R00936, EC 1.5.1.3). Catalysed by dihydrofolate reductase: Sterm_1610. Alternatively: Tetrahydrofolate + NADP+ <=> Dihydrofolate + NADPH + H+ (R00939, EC 1.5.1.3). Catalysed by dihydrofolate reductase: Sterm_1610.

[Heme biosynthesis, plants and bacteria, glutamate => heme (module M00121, partly present)]
1. L-Glutamate => L-Glutamyl-tRNA(Glu). tRNA(Glu) + L-Glutamate + ATP <=> L-Glutamyl-tRNA(Glu) + Diphosphate + AMP (R05578, EC 6.1.1.17). Catalysed by glutamyl-tRNA synthetase: Sterm_3355.
2. L-Glutamyl-tRNA(Glu) => (S)-4-Amino-5-oxopentanoate. L-Glutamyl-tRNA(Glu) + NADPH + H+ <=> (S)-4-Amino-5-oxopentanoate + tRNA(Glu) + NADP+ (R04109, EC 1.2.1.70). Catalysed by glutamyl-tRNA reductase: Sterm_1021.
3. (S)-4-Amino-5-oxopentanoate => 5-Aminolevulinate. 5-Aminolevulinate <=> (S)-4-Amino-5-oxopentanoate (R02272, EC 5.4.3.8). Catalysed by glutamate-1-semialdehyde 2,1-aminomutase: Sterm_1024.
4. 5-Aminolevulinate => Porphobilinogen. 2 5-Aminolevulinate <=> Porphobilinogen + 2 H2O (R00036, EC 4.2.1.24). Catalysed by porphobilinogen synthase: Sterm_1027.
5. Porphobilinogen => Hydroxymethylbilane. 4 Porphobilinogen + H2O <=> Hydroxymethylbilane + 4 Ammonia (R00084, EC 2.5.1.61). Catalysed by hydroxymethylbilane synthase: Sterm_1022.
6. Hydroxymethylbilane => Uroporphyrinogen III. Hydroxymethylbilane <=> Uroporphyrinogen III + H2O (R03165, EC 4.2.1.75). Catalysed by uroporphyrinogen III methyltransferase / synthase: Sterm_1023.
7. Uroporphyrinogen III => Coproporphyrinogen III. Reaction R03197. No gene is listed for this step.
8. Coproporphyrinogen III => Protoporphyrinogen IX. Coproporphyrinogen III + 2 S-Adenosyl-L-methionine <=> Protoporphyrinogen IX + 2 CO2 + 2 L-Methionine + 2 5'-Deoxyadenosine (R06895, EC 1.3.98.3). Catalysed by oxygen-independent coproporphyrinogen III oxidase: Sterm_1642.
9. Protoporphyrinogen IX => Protoporphyrin. Reaction R03222 or R09489 or R12605. No gene is listed for this step.
10. Protoporphyrin => Heme. Reaction R00310. No gene is listed for this step.

[Cobalamin biosynthesis, aerobic, uroporphyrinogen III => precorrin 2 => cobyrinate a,c-diamide (module M00925, partly present)]
1. Uroporphyrinogen III => Precorrin 2. Reaction R03194 (Sterm_1023), as in step 1 of module M00924.
2. Precorrin 2 => Precorrin 3A. S-Adenosyl-L-methionine + Precorrin 2 <=> S-Adenosyl-L-homocysteine + Precorrin 3A + H+ (R03948, EC 2.1.1.130). Catalysed by precorrin-2/cobalt-factor-2 C20-methyltransferase: Sterm_1012.
3. Precorrin 3A => Precorrin 3B. Reaction R05217. No gene is listed for this step.
4. Precorrin 3B => Precorrin 4. S-Adenosyl-L-methionine + Precorrin 3B <=> S-Adenosyl-L-homocysteine + Precorrin 4 (R05180, EC 2.1.1.131). Catalysed by precorrin-3B C17-methyltransferase / cobalt-factor III methyltransferase: Sterm_1015.
5. Precorrin 4 => Precorrin 5. S-Adenosyl-L-methionine + Precorrin 4 <=> S-Adenosyl-L-homocysteine + Precorrin 5 (R05181, EC 2.1.1.133). Catalysed by precorrin-4/cobalt-precorrin-4 C11-methyltransferase: Sterm_1013.
6. Precorrin 5 => Precorrin 6X. Reaction R05219. No gene is listed for this step.
7. Precorrin 6X => Precorrin 6Y. Precorrin 6Y + NADP+ <=> Precorrin 6X + NADPH + H+ (R05150, EC 1.3.1.54). Catalysed by precorrin-6A/cobalt-precorrin-6A reductase: Sterm_1028.
8. Precorrin 6Y => Precorrin 8X. Reaction R05149. No gene is listed for this step.
9. Precorrin 8X <=> Hydrogenobyrinate (R05177, EC 5.4.99.61). Catalysed by precorrin-8X/cobalt-precorrin-8 methylmutase: Sterm_1008.
10. Hydrogenobyrinate => Hydrogenobyrinate a,c diamide. Hydrogenobyrinate + 2 L-Glutamine + 2 ATP + 2 H2O <=> Hydrogenobyrinate a,c diamide + 2 Orthophosphate + 2 L-Glutamate + 2 ADP (R05224, EC 6.3.5.9). Catalysed by cobyrinic acid a,c-diamide synthase: Sterm_1007.
11. Hydrogenobyrinate a,c diamide => Cob(II)yrinate a,c diamide. Reaction R05227. No gene is listed for this step.

[Pimeloyl-ACP biosynthesis, BioC-BioH pathway, malonyl-ACP => pimeloyl-ACP (module M00572, partly present)]
1. Malonyl-[acyl-carrier protein] => Malonyl-[acp] methyl ester. Reaction R09543. No gene is listed for this step.
2. Malonyl-[acp] methyl ester => 3-Ketoglutaryl-[acp] methyl ester. Malonyl-[acp] methyl ester + Malonyl-[acyl-carrier protein] <=> 3-Ketoglutaryl-[acp] methyl ester + CO2 + Acyl-carrier protein (R10115, EC 2.3.1.179). Catalysed by 3-oxoacyl-[acyl-carrier-protein] synthase II: Sterm_0299, Sterm_2461.
3. 3-Ketoglutaryl-[acp] methyl ester => 3-Hydroxyglutaryl-[acp] methyl ester. 3-Ketoglutaryl-[acp] methyl ester + NADPH + H+ <=> 3-Hydroxyglutaryl-[acp] methyl ester + NADP+ (R10116, EC 1.1.1.100). Catalysed by 3-oxoacyl-[acyl-carrier protein] reductase: Sterm_0032, Sterm_3636.
4. 3-Hydroxyglutaryl-[acp] methyl ester => Enoylglutaryl-[acp] methyl ester. 3-Hydroxyglutaryl-[acp] methyl ester <=> Enoylglutaryl-[acp] methyl ester + H2O (R10117, EC 4.2.1.59). Catalysed by 3-hydroxyacyl-[acyl-carrier-protein] dehydratase: Sterm_2353.
5. Enoylglutaryl-[acp] methyl ester => Glutaryl-[acp] methyl ester. Reaction R10118. No gene is listed for this step.
6. Glutaryl-[acp] methyl ester => 3-Ketopimeloyl-[acp] methyl ester. Glutaryl-[acp] methyl ester + Malonyl-[acyl-carrier protein] <=> 3-Ketopimeloyl-[acp] methyl ester + CO2 + Acyl-carrier protein (R10119, EC 2.3.1.179). Catalysed by 3-oxoacyl-[acyl-carrier-protein] synthase II: Sterm_0299, Sterm_2461.
7. 3-Ketopimeloyl-[acp] methyl ester => 3-Hydroxypimeloyl-[acp] methyl ester. 3-Ketopimeloyl-[acp] methyl ester + NADPH + H+ <=> 3-Hydroxypimeloyl-[acp] methyl ester + NADP+ (R10120, EC 1.1.1.100). Catalysed by 3-oxoacyl-[acyl-carrier protein] reductase: Sterm_0032, Sterm_3636.
8. 3-Hydroxypimeloyl-[acp] methyl ester => Enoylpimeloyl-[acp] methyl ester. 3-Hydroxypimeloyl-[acp] methyl ester <=> Enoylpimeloyl-[acp] methyl ester + H2O (R10121, EC 4.2.1.59). Catalysed by 3-hydroxyacyl-[acyl-carrier-protein] dehydratase: Sterm_2353.
9. Enoylpimeloyl-[acp] methyl ester => Pimeloyl-[acyl-carrier protein] methyl ester. Reaction R10122. No gene is listed for this step.
10. Pimeloyl-[acyl-carrier protein] methyl ester => Pimeloyl-[acyl-carrier protein]. Reaction R09725. No gene is listed for this step.

[Molybdenum cofactor biosynthesis, GTP => molybdenum cofactor (module M00880, partly present)]
1. GTP => (8S)-3',8-Cyclo-7,8-dihydroguanosine 5'-triphosphate. GTP + S-Adenosyl-L-methionine + Reduced acceptor <=> (8S)-3',8-Cyclo-7,8-dihydroguanosine 5'-triphosphate + 5'-Deoxyadenosine + L-Methionine + Acceptor (R09394, EC 4.1.99.22). Catalysed by GTP 3',8-cyclase: Sterm_1683.
2. (8S)-3',8-Cyclo-7,8-dihydroguanosine 5'-triphosphate => Precursor Z. (8S)-3',8-Cyclo-7,8-dihydroguanosine 5'-triphosphate + H2O <=> Precursor Z + Diphosphate (R11372, EC 4.6.1.17). Catalysed by cyclic pyranopterin monophosphate synthase: Sterm_1691.
3. Precursor Z => Molybdopterin. Reaction R09395. No gene is listed for this step.
4. Molybdopterin => Adenylated molybdopterin. ATP + Molybdopterin <=> Diphosphate + Adenylated molybdopterin (R09726, EC 2.7.7.75). Catalysed by molybdopterin adenylyltransferase: Sterm_1687.
5. Adenylated molybdopterin => Molybdoenzyme molybdenum cofactor. Adenylated molybdopterin + Molybdate <=> Molybdoenzyme molybdenum cofactor + AMP + H2O (R09735, EC 2.10.1.1). Catalysed by molybdopterin molybdotransferase: Sterm_1675, Sterm_1676.

[Further reactions]
  Adenylyl-[sulfur-carrier protein] => Thiocarboxy-[sulfur-carrier protein]. [Enzyme]-S-sulfanylcysteine + Adenylyl-[sulfur-carrier protein] + Reduced acceptor <=> AMP + Thiocarboxy-[sulfur-carrier protein] + [Enzyme]-cysteine + Acceptor (R07461, EC 2.8.1.4). Catalysed by tRNA uracil 4-sulfurtransferase: Sterm_0731.
  L-Tyrosine => Iminoglycine. L-Tyrosine + S-Adenosyl-L-methionine + Reduced acceptor <=> Iminoglycine + 4-Cresol + 5'-Deoxyadenosine + L-Methionine + Acceptor (R10246, EC 4.1.99.19). Catalysed by 2-iminoacetate synthase: Sterm_1607.
  4-Amino-2-methyl-5-(phosphooxymethyl)pyrimidine => 4-Amino-5-hydroxymethyl-2-methylpyrimidine diphosphate. ATP + 4-Amino-2-methyl-5-(phosphooxymethyl)pyrimidine <=> ADP + 4-Amino-5-hydroxymethyl-2-methylpyrimidine diphosphate (R04509, EC 2.7.4.7). Catalysed by hydroxymethylpyrimidine/phosphomethylpyrimidine kinase: Sterm_1153.
  4-Amino-5-hydroxymethyl-2-methylpyrimidine diphosphate + 2-(2-Carboxy-4-methylthiazol-5-yl)ethyl phosphate => Thiamin monophosphate. 4-Amino-5-hydroxymethyl-2-methylpyrimidine diphosphate + 2-(2-Carboxy-4-methylthiazol-5-yl)ethyl phosphate <=> Thiamin monophosphate + Diphosphate + CO2 (R10712, EC 2.5.1.3). Catalysed by thiamine-phosphate pyrophosphorylase: Sterm_1155.
  Nicotinate D-ribonucleotide => Deamino-NAD+. ATP + Nicotinate D-ribonucleotide <=> Diphosphate + Deamino-NAD+ (R03005, EC 2.7.7.18). Catalysed by nicotinate-nucleotide adenylyltransferase: Sterm_2030.
  Deamino-NAD+ => NAD+. ATP + Deamino-NAD+ + Ammonia <=> AMP + Diphosphate + NAD+ (R00189, EC 6.3.1.5). Catalysed by NAD+ synthase: Sterm_0247.
  D-Fructose 6-phosphate => D-Mannose 6-phosphate. D-Mannose 6-phosphate <=> D-Fructose 6-phosphate (R00772, EC 5.3.1.8). Catalysed by mannose-6-phosphate isomerase: Sterm_1806, Sterm_3117.
  D-Glucose 1-phosphate => UDP-glucose. UTP + D-Glucose 1-phosphate <=> Diphosphate + UDP-glucose (R00289, EC 2.7.7.9). Catalysed by UTP--glucose-1-phosphate uridylyltransferase: Sterm_2400.
  UDP-glucose => UDP-glucuronate. UDP-glucose + H2O + 2 NAD+ <=> UDP-glucuronate + 2 NADH + 2 H+ (R00286, EC 1.1.1.22). Catalysed by UDPglucose 6-dehydrogenase: Sterm_3094.
  Thiamin monophosphate => Thiamine. Thiamin monophosphate + H2O <=> Thiamine + Orthophosphate (R02135, EC 3.1.3.1). Catalysed by alkaline phosphatase: Sterm_3829.
  Thiamine => Thiamin diphosphate. ATP + Thiamine <=> AMP + Thiamin diphosphate (R00619, EC 2.7.6.2). Catalysed by thiamine pyrophosphokinase: Sterm_4124.
  Dethiobiotin => Biotin. Dethiobiotin + Sulfur donor + 2 S-Adenosyl-L-methionine + 2 e- + 2 H+ <=> Biotin + 2 L-Methionine + 2 5'-Deoxyadenosine (R01078, EC 2.8.1.6). Catalysed by biotin synthase: Sterm_1100.
  L-Valine <=> 3-Methyl-2-oxobutanoic acid. L-Valine + 2-Oxoglutarate <=> 3-Methyl-2-oxobutanoic acid + L-Glutamate (R01214, EC 2.6.1.42). Catalysed by branched-chain amino acid aminotransferase: Sterm_0740.
  D-Ribose 5-phosphate + D-Glyceraldehyde 3-phosphate + L-Glutamine => Pyridoxal phosphate. D-Ribose 5-phosphate + D-Glyceraldehyde 3-phosphate + L-Glutamine <=> Pyridoxal phosphate + L-Glutamate + 3 H2O + Orthophosphate (R10089, EC 4.3.3.6). Catalysed by pyridoxal 5'-phosphate synthase pdxS subunit: Sterm_2183; pyridoxal 5'-phosphate synthase pdxT subunit: Sterm_2184.
  Phylloquinone => Phylloquinol. Phylloquinone + NADH + H+ <=> Phylloquinol + NAD+ (R03816, EC 1.6.5.2). Catalysed by NAD(P)H dehydrogenase (quinone): Sterm_2777.
  GTP => 7,8-Dihydroneopterin 3'-triphosphate. GTP + H2O <=> 7,8-Dihydroneopterin 3'-triphosphate + Formate (R00424, EC 3.5.4.16). Catalysed by GTP cyclohydrolase IA: Sterm_1879.
  4-Methyl-5-(2-phosphooxyethyl)thiazole + 4-Amino-5-hydroxymethyl-2-methylpyrimidine diphosphate => Thiamin monophosphate. 4-Amino-5-hydroxymethyl-2-methylpyrimidine diphosphate + 4-Methyl-5-(2-phosphooxyethyl)thiazole <=> Diphosphate + Thiamin monophosphate (R03223, EC 2.5.1.3). Catalysed by thiamine-phosphate pyrophosphorylase: Sterm_1155.
  Menaquinone => Menaquinol. Menaquinone + H+ + NADH <=> Menaquinol + NAD+ (R02964, EC 1.6.5.2). Catalysed by NAD(P)H dehydrogenase (quinone): Sterm_2777.
  NAD+ => NADP+. ATP + NAD+ <=> ADP + NADP+ (R00104, EC 2.7.1.23). Catalysed by NAD+ kinase: Sterm_2707.
  Dihydrofolate <=> Folate. Dihydrofolate + NAD+ <=> Folate + NADH + H+ (R02235, EC 1.5.1.3). Catalysed by dihydrofolate reductase: Sterm_1610.
  Folate => Tetrahydrofolate. Tetrahydrofolate + 2 NAD+ <=> Folate + 2 NADH + 2 H+ (R00937, EC 1.5.1.3). Catalysed by dihydrofolate reductase: Sterm_1610.
  Tetrahydrofolate <=> THF-L-glutamate. ATP + Tetrahydrofolate + L-Glutamate <=> ADP + Orthophosphate + THF-L-glutamate (R00942, EC 6.3.2.17). Catalysed by dihydrofolate synthase / folylpolyglutamate synthase: Sterm_1883, Sterm_2622.
  Folate => Tetrahydrofolate. Tetrahydrofolate + 2 NADP+ <=> Folate + 2 NADPH + 2 H+ (R00940, EC 1.5.1.3). Catalysed by dihydrofolate reductase: Sterm_1610.
  Dihydrofolate <=> Folate. Dihydrofolate + NADP+ <=> Folate + NADPH + H+ (R02236, EC 1.5.1.3). Catalysed by dihydrofolate reductase: Sterm_1610.
  UDP-glucuronate <=> UDP-D-galacturonate (R01385, EC 5.1.3.6). Catalysed by UDP-glucuronate 4-epimerase: Sterm_3095.
  Thiamine => 5-(2-Hydroxyethyl)-4-methylthiazole + 4-Amino-5-hydroxymethyl-2-methylpyrimidine. Thiamine + H2O <=> 4-Amino-5-hydroxymethyl-2-methylpyrimidine + 5-(2-Hydroxyethyl)-4-methylthiazole + H+ (R02133, EC 3.5.99.2). Catalysed by thiaminase (transcriptional activator TenA): Sterm_1156.
  4-Amino-5-hydroxymethyl-2-methylpyrimidine => 4-Amino-2-methyl-5-(phosphooxymethyl)pyrimidine. ATP + 4-Amino-5-hydroxymethyl-2-methylpyrimidine <=> ADP + 4-Amino-2-methyl-5-(phosphooxymethyl)pyrimidine (R03471, EC 2.7.1.49). Catalysed by hydroxymethylpyrimidine/phosphomethylpyrimidine kinase: Sterm_1153.
  5-(2-Hydroxyethyl)-4-methylthiazole => 4-Methyl-5-(2-phosphooxyethyl)thiazole. ATP + 5-(2-Hydroxyethyl)-4-methylthiazole <=> ADP + 4-Methyl-5-(2-phosphooxyethyl)thiazole (R04448, EC 2.7.1.50). Catalysed by hydroxyethylthiazole kinase: Sterm_1154.
  Enzyme N6-(dihydrolipoyl)lysine <=> Enzyme N6-(lipoyl)lysine. Enzyme N6-(dihydrolipoyl)lysine + NAD+ <=> Enzyme N6-(lipoyl)lysine + NADH + H+ (R07618, EC 1.8.1.4). Catalysed by dihydrolipoyl dehydrogenase: Sterm_0026, Sterm_3769.
  Pyridoxal <=> Pyridoxal phosphate. ATP + Pyridoxal <=> ADP + Pyridoxal phosphate (R00174, EC 2.7.1.35). Catalysed by pyridoxine kinase: Sterm_2288.
  L-Methionine => S-Adenosyl-L-methionine. Orthophosphate + Diphosphate + S-Adenosyl-L-methionine <=> ATP + L-Methionine + H2O (R00177, EC 2.5.1.6). Catalysed by S-adenosylmethionine synthetase: Sterm_1727.
  Nicotinamide => Nicotinate. Nicotinamide + H2O <=> Nicotinate + Ammonia (R01268, EC 3.5.1.19). Catalysed by nicotinamidase/pyrazinamidase: Sterm_2621.
  Nicotinate => Nicotinate D-ribonucleotide. Nicotinate D-ribonucleotide + Diphosphate + ADP + Orthophosphate <=> Nicotinate + 5-Phospho-alpha-D-ribose 1-diphosphate + ATP + H2O + H+ (R01724, EC 6.3.4.21). Catalysed by nicotinate phosphoribosyltransferase: Sterm_1116.
  Cob(I)alamin => Cobamide coenzyme. ATP + Cob(I)alamin <=> Triphosphate + Cobamide coenzyme (R01492, EC 2.5.1.154). Catalysed by ethanolamine utilization cobalamin adenosyltransferase: Sterm_1045.
  Pyridoxine <=> Pyridoxine phosphate. ATP + Pyridoxine <=> ADP + Pyridoxine phosphate (R01909, EC 2.7.1.35). Catalysed by pyridoxine kinase: Sterm_2288.
  L-Cysteine => [Enzyme]-S-sulfanylcysteine. [Enzyme]-cysteine + L-Cysteine <=> [Enzyme]-S-sulfanylcysteine + L-Alanine (R07460, EC 2.8.1.7). Catalysed by cysteine desulfurase: Sterm_0713, Sterm_1099.
  Octanoic acid => [Lipoyl-carrier protein E2]-N6-octanoyl-L-lysine. ATP + Octanoic acid + Lipoyl-carrier protein E2 <=> [Lipoyl-carrier protein E2]-N6-octanoyl-L-lysine + AMP + Diphosphate (R12429, EC 6.3.1.20). Catalysed by lipoate---protein ligase: Sterm_3768.
  7,8-Dihydrobiopterin => Tetrahydrobiopterin. Tetrahydrobiopterin + NADP+ <=> 7,8-Dihydrobiopterin + NADPH + H+ (R11765, EC 1.5.1.3). Catalysed by dihydrofolate reductase: Sterm_1610.
  THF-polyglutamate <=> THF-polyglutamate. ATP + THF-polyglutamate(n) + L-Glutamate <=> ADP + Orthophosphate + THF-polyglutamate(n+1) (R04241, EC 6.3.2.17). Catalysed by dihydrofolate synthase / folylpolyglutamate synthase: Sterm_1883, Sterm_2622.

[Modules complete in this genome]
  Riboflavin biosynthesis, plants and bacteria, GTP => riboflavin/FMN/FAD (M00125)
  Adenine ribonucleotide biosynthesis, IMP => ADP,ATP (M00049)
  De novo pyrimidine biosynthesis, glutamine (+ PRPP) => UMP (M00051)
  Pyrimidine ribonucleotide biosynthesis, UMP => UDP/UTP,CDP/CTP (M00052)
  C1-unit interconversion, prokaryotes (M00140)
  Coenzyme A biosynthesis, pantothenate => CoA (M00120)
  Pyridoxal phosphate biosynthesis, R5P + glyceraldehyde-3P + glutamine => pyridoxal-P (M00916)
